pyrimidine deoxyribonucleotides de novo biosynthesis IV in an organism or community that the file does not name
Subsystem of ec042 (PaulineGHG/aucomana), a genome-scale metabolic model of an organism or community that the file does not name. It holds 6 reactions and 14 genes.

1. CTP diphosphohydrolase (RXN-12195)
   H2O + CTP → H+ + phosphate + CDP  (cytosol)
   Genes: EC042_3161

2. ribonucleoside-diphosphate reductase 1 (CDPREDUCT-RXN)
   CDP + a reduced thioredoxin → dCDP + an oxidized thioredoxin + H2O  (cytosol)
   Genes: (EC042_2874) or (EC042_2475) or (EC042_2474) or (EC042_2873) or (EC042_2982)

3. ATP:nucleoside-diphosphate phosphatransferase (DCDPKIN-RXN)
   dCDP + ATP → dCTP + ADP  (cytosol)
   Genes: predicted_CP000802_1_2656_vs_FN554766.1;predicted_ECIAI1_2570_vs_FN554766.1;predicted_UTI89_C2840_vs_FN554766.1

4. thymidylate synthase (THYMIDYLATESYN-RXN)
   a 5,10-methylenetetrahydrofolate + dUMP → dTMP + a 7,8-dihydrofolate  (cytosol)
   Genes: (EC042_4226) or (EC042_3024)

5. Thymidylate kinase (DTMPKI-RXN)
   ATP + dTMP → ADP + dTDP  (cytosol)
   Genes: (EC042_1146 and EC042_0271) or (EC042_1168) or (EC042_1112) or (EC042_1167)

6. ATP:nucleoside-diphosphate phosphatransferase (DTDPKIN-RXN)
   dTDP + ATP → dTTP + ADP  (cytosol)
   Genes: predicted_CP000802_1_2656_vs_FN554766.1;predicted_ECIAI1_2570_vs_FN554766.1;predicted_UTI89_C2840_vs_FN554766.1

Genes: EC042_2874, EC042_2475, EC042_2474, EC042_2873, EC042_2982, predicted_CP000802_1_2656_vs_FN554766.1;predicted_ECIAI1_2570_vs_FN554766.1;predicted_UTI89_C2840_vs_FN554766.1, EC042_1146, EC042_0271, EC042_1168, EC042_1112, EC042_1167, EC042_3161, EC042_4226, EC042_3024